Model Exported from COBRA Toolbox (Apolinario8/UC_projeto): Pentose phosphate pathway
Organism: an organism or community that the file does not name
12 reactions and 11 genes.
The model file names no subsystems; reactions are grouped by the subsystem or pathway that their identifiers have in BiGG, VMH, KEGG or MetaCyc, so a group may be only a fragment of its pathway.

1. sedoheptulose-bisphosphatase, EC 3.1.3.11, 3.1.3.37
   H2O + Sedoheptulose 1,7-bisphosphate => Phosphate + Sedoheptulose 7-phosphate  (chloroplast)
   Genes: COBRAProtein186

2. transaldolase, EC 2.2.1.2
   D-glyceraldehyde 3-phosphate + Sedoheptulose 7-phosphate <=> D-Erythrose 4-phosphate + beta-D-Fructose 6-phosphate  (chloroplast)
   Genes: COBRAProtein542

3. Glucose-6-phosphate isomerase, EC 5.1.3.15, 5.3.1.9
   alpha-D-glucose 6 phosphate <=> beta-D-glucose 6-phosphate  (cytoplasm)
   Genes: COBRAProtein368

4. glucose-6-phosphate-1-dehydrogenase (g6p-B), EC 1.1.1.363, 1.1.1.49
   beta-D-glucose 6-phosphate + Nicotinamide adenine dinucleotide phosphate => 6-phospho-D-glucono-1,5-lactone + H+ + Nicotinamide adenine dinucleotide phosphate - reduced  (cytoplasm)
   Genes: COBRAProtein536

5. glucose-6-phosphate-1-dehydrogenase (g6p-A), EC 1.1.1.49
   alpha-D-glucose 6 phosphate + Nicotinamide adenine dinucleotide phosphate => 6-phospho-D-glucono-1,5-lactone + H+ + Nicotinamide adenine dinucleotide phosphate - reduced  (cytoplasm)
   Genes: COBRAProtein536

6. glucose 6-phosphate dehydrogenase (g6p-A), EC 1.1.1.49
   alpha-D-glucose 6 phosphate + Nicotinamide adenine dinucleotide phosphate => 6-phospho-D-glucono-1,5-lactone + H+ + Nicotinamide adenine dinucleotide phosphate - reduced  (chloroplast)
   Genes: COBRAProtein537 Closed in the default model.

7. 6-phosphogluconolactonase, EC 3.1.1.31
   6-phospho-D-glucono-1,5-lactone + H2O => 6-Phospho-D-gluconate + H+  (chloroplast)
   Genes: COBRAProtein79

8. 6-phosphogluconate dehydrogenase, EC 1.1.1.351, 1.1.1.44
   6-Phospho-D-gluconate + Nicotinamide adenine dinucleotide phosphate => CO2 + Nicotinamide adenine dinucleotide phosphate - reduced + D-Ribulose 5-phosphate  (chloroplast)
   Genes: COBRAProtein539

9. glucose 6-phosphate dehydrogenase (g6p-B), EC 1.1.1.363, 1.1.1.49
   beta-D-glucose 6-phosphate + Nicotinamide adenine dinucleotide phosphate => 6-phospho-D-glucono-1,5-lactone + H+ + Nicotinamide adenine dinucleotide phosphate - reduced  (chloroplast)
   Genes: COBRAProtein537 Closed in the default model.

10. Gluconokinase, EC 2.7.1.12
   ATP + D-Gluconate => 6-Phospho-D-gluconate + ADP + H+  (chloroplast)
   Genes: COBRAProtein538

11. Phosphopentosemutase, EC 5.4.2, 5.4.2.2, 5.4.2.7
   alpha-D-Ribose 1-phosphate <=> alpha-D-Ribose 5-phosphate  (chloroplast)
   Genes: COBRAProtein376

12. Ribose-phosphate diphosphokinase, chloroplast, EC 2.7.6.1
   ATP + alpha-D-Ribose 5-phosphate <=> AMP + H+ + 5-Phospho-alpha-D-ribose 1-diphosphate  (chloroplast)
   Genes: COBRAProtein541 or COBRAProtein540